A KEGG organism pathway
Organism: Pseudomonas promysalinigenes (Prokaryotes > Bacteria > other Gammaproteobacteria > Pseudomonas)
Projected from a reference pathway through KEGG orthologs, so not all of it need apply to this organism.
Only part of this genome's gene assignments is listed here.

## Reaction sequence 1
(1) beta-D-Glucose 6-phosphate => D-Glucono-1,5-lactone 6-phosphate. beta-D-Glucose 6-phosphate + NADP+ <=> D-Glucono-1,5-lactone 6-phosphate + NADPH + H+ (R02736, EC 1.1.1.363, 1.1.1.49). Catalysed by glucose-6-phosphate 1-dehydrogenase: zwf (HU725_008555), zwf (HU725_018110), zwf (HU725_022615). Alternatively: beta-D-Glucose 6-phosphate + NAD+ <=> D-Glucono-1,5-lactone 6-phosphate + NADH + H+ (R10907, EC 1.1.1.363). Catalysed by glucose-6-phosphate 1-dehydrogenase: zwf.
(2) D-Glucono-1,5-lactone 6-phosphate => 6-Phospho-D-gluconate. D-Glucono-1,5-lactone 6-phosphate + H2O <=> 6-Phospho-D-gluconate (R02035, EC 3.1.1.31). Catalysed by 6-phosphogluconolactonase: pgl (HU725_018105).
(3) 6-Phospho-D-gluconate => D-Ribulose 5-phosphate. 6-Phospho-D-gluconate + NADP+ <=> D-Ribulose 5-phosphate + CO2 + NADPH + H+ (R01528, EC 1.1.1.44). Catalysed by 6-phosphogluconate dehydrogenase: gnd (HU725_008550). Alternatively: 6-Phospho-D-gluconate + NAD+ <=> D-Ribulose 5-phosphate + CO2 + NADH + H+ (R10221, EC 1.1.1.343). Catalysed by 6-phosphogluconate dehydrogenase: gnd.
(4) D-Ribulose 5-phosphate <=> D-Xylulose 5-phosphate (R01529, EC 5.1.3.1). Catalysed by ribulose-phosphate 3-epimerase: rpe (HU725_002075).
(5) From the product of step 3: D-Ribulose 5-phosphate <=> D-Ribose 5-phosphate. D-Ribose 5-phosphate <=> D-Ribulose 5-phosphate (R01056, EC 5.3.1.6). Catalysed by ribose 5-phosphate isomerase A: rpiA (HU725_021745).
(6) D-Ribose 5-phosphate + D-Xylulose 5-phosphate <=> Sedoheptulose 7-phosphate + D-Glyceraldehyde 3-phosphate. Sedoheptulose 7-phosphate + D-Glyceraldehyde 3-phosphate <=> D-Ribose 5-phosphate + D-Xylulose 5-phosphate (R01641, EC 2.2.1.1). Catalysed by transketolase: tkt (HU725_020835).
(7) Sedoheptulose 7-phosphate + D-Glyceraldehyde 3-phosphate <=> D-Erythrose 4-phosphate + D-Fructose 6-phosphate (R08575, EC 2.2.1.2). Catalysed by transaldolase: tal (HU725_007775).
(8) D-Erythrose 4-phosphate + D-Xylulose 5-phosphate <=> D-Fructose 6-phosphate + D-Glyceraldehyde 3-phosphate. D-Fructose 6-phosphate + D-Glyceraldehyde 3-phosphate <=> D-Erythrose 4-phosphate + D-Xylulose 5-phosphate (R01067, EC 2.2.1.1). Catalysed by transketolase: tkt.
(9) D-Fructose 6-phosphate <=> alpha-D-Glucose 6-phosphate. alpha-D-Glucose 6-phosphate <=> D-Fructose 6-phosphate (R13199, EC 5.3.1.9). Catalysed by glucose-6-phosphate isomerase: pgi (HU725_003405).
(10) alpha-D-Glucose 6-phosphate <=> beta-D-Glucose 6-phosphate (R02739, EC 5.3.1.9). Catalysed by glucose-6-phosphate isomerase: pgi.

## Reaction sequence 2 (genes listed for only part of it)
(1) Glycerone phosphate <=> D-Glyceraldehyde 3-phosphate. D-Glyceraldehyde 3-phosphate <=> Glycerone phosphate (R01015, EC 5.3.1.1). Catalysed by triosephosphate isomerase (TIM): tpiA (HU725_003320).
(2) D-Glyceraldehyde 3-phosphate <=> 3-Phospho-D-glyceroyl phosphate. D-Glyceraldehyde 3-phosphate + Orthophosphate + NAD+ <=> 3-Phospho-D-glyceroyl phosphate + NADH + H+ (R01061, EC 1.2.1.12). Catalysed by glyceraldehyde 3-phosphate dehydrogenase (phosphorylating): HU725_007685, gap (HU725_018175).
(3) 3-Phospho-D-glyceroyl phosphate <=> 3-Phospho-D-glycerate. Reaction R01512.
(4) 3-Phospho-D-glycerate <=> 2-Phospho-D-glycerate. 2-Phospho-D-glycerate <=> 3-Phospho-D-glycerate (R01518, EC 5.4.2.12). Catalysed by 2,3-bisphosphoglycerate-independent phosphoglycerate mutase: gpmI (HU725_021315).
(5) 2-Phospho-D-glycerate <=> Phosphoenolpyruvate. 2-Phospho-D-glycerate <=> Phosphoenolpyruvate + H2O (R00658, EC 4.2.1.11). Catalysed by enolase 1/2/3: eno (HU725_017505).
(6) Phosphoenolpyruvate => Pyruvate. ATP + Pyruvate <=> ADP + Phosphoenolpyruvate (R00200, EC 2.7.1.40). Catalysed by pyruvate kinase: pyk (HU725_004610), pyk (HU725_015680).

## Reaction sequence 3 (genes listed for only part of it)
(1) Oxaloacetate + Propanoyl-CoA <=> 2-Methylcitrate. 2-Methylcitrate + CoA <=> Propanoyl-CoA + Oxaloacetate + H2O (R00931, EC 2.3.3.5). Catalysed by 2-methylcitrate synthase: prpC (HU725_008280).
(2) 2-Methylcitrate => 2-Methyl-trans-aconitate. 2-Methylcitrate <=> 2-Methyl-trans-aconitate + H2O (R11263, EC 4.2.1.117). Catalysed by 2-methylcitrate dehydratase (2-methyl-trans-aconitate forming): acnD (HU725_008285).
(3) 2-Methyl-trans-aconitate <=> (Z)-But-2-ene-1,2,3-tricarboxylate (R11264, EC 5.3.3.-). Catalysed by 2-methylaconitate isomerase: prpF (HU725_008290).
(4) (Z)-But-2-ene-1,2,3-tricarboxylate <=> (2S,3R)-3-Hydroxybutane-1,2,3-tricarboxylate. (2S,3R)-3-Hydroxybutane-1,2,3-tricarboxylate <=> (Z)-But-2-ene-1,2,3-tricarboxylate + H2O (R04425, EC 4.2.1.99). Catalysed by aconitate hydratase 2 / 2-methylisocitrate dehydratase: acnB (HU725_008295); aconitate hydratase A / 2-methylisocitrate dehydratase: acnA (HU725_007510).
(5) (2S,3R)-3-Hydroxybutane-1,2,3-tricarboxylate <=> Succinate. (2S,3R)-3-Hydroxybutane-1,2,3-tricarboxylate <=> Pyruvate + Succinate (R00409, EC 4.1.3.30). Catalysed by isocitrate/methylisocitrate lyase: aceA (HU725_014515); methylisocitrate lyase: prpB (HU725_008275).
(6) Succinate <=> Fumarate. Quinone + Succinate <=> Hydroquinone + Fumarate (R02164, EC 1.3.5.1). Catalysed by succinate dehydrogenase flavoprotein subunit: sdhA (HU725_015125); succinate dehydrogenase cytochrome b subunit: sdhC (HU725_015135); succinate dehydrogenase membrane anchor subunit: sdhD (HU725_015130).
(7) Fumarate <=> (S)-Malate. Reaction R01082.
(8) (S)-Malate => Oxaloacetate. (S)-Malate + Quinone <=> Oxaloacetate + Hydroquinone (R00361, EC 1.1.5.4). Catalysed by malate dehydrogenase (quinone): mqo (HU725_016990), mqo (HU725_019215).

## Reaction sequence 4
(1) Glycine + Lipoylprotein <=> [Protein]-S8-aminomethyldihydrolipoyllysine + CO2 (R03425, EC 1.4.4.2). Catalysed by glycine cleavage system P protein (glycine dehydrogenase): gcvP (HU725_018245), gcvP (HU725_021955).
(2) [Protein]-S8-aminomethyldihydrolipoyllysine + Tetrahydrofolate <=> Dihydrolipoylprotein + 5,10-Methylenetetrahydrofolate + Ammonia (R04125, EC 2.1.2.10). Catalysed by glycine cleavage system T protein (aminomethyltransferase): gcvT (HU725_018255), gcvT (HU725_021965).
(3) Dihydrolipoylprotein => Lipoylprotein. Dihydrolipoylprotein + NAD+ <=> Lipoylprotein + NADH + H+ (R03815, EC 1.8.1.4). Catalysed by dihydrolipoyl dehydrogenase: lpdA (HU725_015105), lpdA (HU725_016180), lpdA (HU725_022700).
(4) From the substrate of step 2: Glycine + Tetrahydrofolate => Ammonia + 5,10-Methylenetetrahydrofolate. Glycine + Tetrahydrofolate + NAD+ <=> 5,10-Methylenetetrahydrofolate + Ammonia + CO2 + NADH + H+ (R01221, EC 1.4.1.27). Catalysed by glycine cleavage system P protein (glycine dehydrogenase): gcvP; dihydrolipoyl dehydrogenase: lpdA; glycine cleavage system T protein (aminomethyltransferase): gcvT; glycine cleavage system H protein: gcvH (HU725_018240), gcvH (HU725_021960).

## Reaction sequence 5
(1) 3-Phospho-D-glycerate => 3-Phosphonooxypyruvate. 3-Phospho-D-glycerate + NAD+ <=> 3-Phosphonooxypyruvate + NADH + H+ (R01513, EC 1.1.1.95). Catalysed by D-3-phosphoglycerate dehydrogenase / 2-oxoglutarate reductase: HU725_013010, serA (HU725_021770).
(2) 3-Phosphonooxypyruvate => O-Phospho-L-serine. O-Phospho-L-serine + 2-Oxoglutarate <=> 3-Phosphonooxypyruvate + L-Glutamate (R04173, EC 2.6.1.52). Catalysed by phosphoserine aminotransferase: serC (HU725_006225).
(3) O-Phospho-L-serine => L-Serine. O-Phospho-L-serine + H2O <=> L-Serine + Orthophosphate (R00582, EC 3.1.3.3). Catalysed by phosphoserine phosphatase: serB (HU725_020560).

## Reaction sequence 6
(1) L-Serine => O-Acetyl-L-serine. L-Serine + Acetyl-CoA <=> O-Acetyl-L-serine + CoA (R00586, EC 2.3.1.30). Catalysed by serine O-acetyltransferase: HU725_010515, cysE (HU725_018770).
(2) O-Acetyl-L-serine + Hydrogen sulfide => L-Cysteine. O-Acetyl-L-serine + Hydrogen sulfide <=> L-Cysteine + Acetate (R00897, EC 2.5.1.47). Catalysed by cysteine synthase: cysK (HU725_016795).

## Reaction sequence 7 (genes listed for only part of it)
(1) Oxaloacetate + Acetyl-CoA <=> Citrate. Citrate + CoA <=> Acetyl-CoA + H2O + Oxaloacetate (R00351, EC 2.3.3.1, 2.3.3.5). Catalysed by citrate synthase: gltA (HU725_015140); 2-methylcitrate synthase: prpC.
(2) Citrate => Isocitrate. Citrate <=> cis-Aconitate + H2O (R01325, EC 4.2.1.3). Catalysed by aconitate hydratase 2 / 2-methylisocitrate dehydratase: acnB; aconitate hydratase A / 2-methylisocitrate dehydratase: acnA. Then: Isocitrate <=> cis-Aconitate + H2O (R01900, EC 4.2.1.3). Catalysed by aconitate hydratase 2 / 2-methylisocitrate dehydratase: acnB; aconitate hydratase A / 2-methylisocitrate dehydratase: acnA. Alternatively: Citrate <=> Isocitrate (R01324, EC 4.2.1.3). Catalysed by aconitate hydratase 2 / 2-methylisocitrate dehydratase: acnB; aconitate hydratase A / 2-methylisocitrate dehydratase: acnA.
(3) Isocitrate => 2-Oxoglutarate. Reaction R01899 then R00268 or R00267 or R00709.

## Reaction sequence 8 (genes listed for only part of it)
(1) CO2 + D-Ribulose 1,5-bisphosphate => 3-Phospho-D-glycerate. Reaction R00024.
(2) 3-Phospho-D-glycerate <=> 3-Phospho-D-glyceroyl phosphate. Reaction R01512.
(3) 3-Phospho-D-glyceroyl phosphate <=> D-Glyceraldehyde 3-phosphate. Reaction R01061 (HU725_007685, gap), as in step 2 of reaction sequence 2.
(4) D-Glyceraldehyde 3-phosphate <=> Glycerone phosphate. Reaction R01015 (tpiA), as in step 1 of reaction sequence 2.
(5) D-Glyceraldehyde 3-phosphate + Glycerone phosphate <=> D-Fructose 1,6-bisphosphate. D-Fructose 1,6-bisphosphate <=> Glycerone phosphate + D-Glyceraldehyde 3-phosphate (R01068, EC 4.1.2.13). Catalysed by fructose-bisphosphate aldolase, class II: fba (HU725_020810).
(6) D-Fructose 1,6-bisphosphate => D-Fructose 6-phosphate. Reaction R00762.
(7) D-Fructose 6-phosphate + D-Glyceraldehyde 3-phosphate <=> D-Erythrose 4-phosphate + D-Xylulose 5-phosphate. Reaction R01067 (tkt), as in step 8 of reaction sequence 1.
(8) D-Erythrose 4-phosphate + Glycerone phosphate => Sedoheptulose 1,7-bisphosphate. Sedoheptulose 1,7-bisphosphate <=> Glycerone phosphate + D-Erythrose 4-phosphate (R01829, EC 4.1.2.13). Catalysed by fructose-bisphosphate aldolase, class II: fba.
(9) From the product of step 7: D-Erythrose 4-phosphate + D-Fructose 6-phosphate <=> Sedoheptulose 7-phosphate + D-Glyceraldehyde 3-phosphate. Reaction R08575 (tal), as in step 7 of reaction sequence 1.
(10) From the product of step 8: Sedoheptulose 1,7-bisphosphate => Sedoheptulose 7-phosphate. Reaction R01845.
(11) Sedoheptulose 7-phosphate + D-Glyceraldehyde 3-phosphate <=> D-Ribose 5-phosphate + D-Xylulose 5-phosphate. Reaction R01641 (tkt), as in step 6 of reaction sequence 1.
(12) D-Ribose 5-phosphate <=> D-Ribulose 5-phosphate. Reaction R01056 (rpiA), as in step 5 of reaction sequence 1.
(13) From the product of step 11: D-Xylulose 5-phosphate <=> D-Ribulose 5-phosphate. Reaction R01529 (rpe), as in step 4 of reaction sequence 1.
(14) D-Ribulose 5-phosphate => D-Ribulose 1,5-bisphosphate. Reaction R01523.

## Reaction sequence 9 (genes listed for only part of it)
(1) Acetyl-CoA + Oxaloacetate <=> Citrate. Reaction R00351 (gltA, prpC), as in step 1 of reaction sequence 7.
(2) Citrate => cis-Aconitate. Reaction R01325 (acnB, acnA), as in step 2 of reaction sequence 7.
(3) cis-Aconitate => Isocitrate. Reaction R01900 (acnB, acnA), as in step 2 of reaction sequence 7.
(4) Isocitrate => Glyoxylate. Isocitrate <=> Succinate + Glyoxylate (R00479, EC 4.1.3.1). Catalysed by isocitrate/methylisocitrate lyase: aceA.
(5) Acetyl-CoA + Glyoxylate <=> (S)-Malate. (S)-Malate + CoA <=> Acetyl-CoA + H2O + Glyoxylate (R00472, EC 2.3.3.9). Catalysed by malate synthase: HU725_001780.
(6) (S)-Malate <=> Oxaloacetate. Reaction R00342.

## Further reactions
  Acetyl-CoA => Malonyl-CoA. ATP + Acetyl-CoA + HCO3- <=> ADP + Orthophosphate + Malonyl-CoA (R00742, EC 6.4.1.2). Catalysed by acetyl-CoA carboxylase, biotin carboxylase subunit: accC (HU725_020065); acetyl-CoA carboxylase carboxyl transferase subunit alpha: accA (HU725_017520); acetyl-CoA carboxylase carboxyl transferase subunit beta: accD (HU725_007170); acetyl-CoA carboxylase biotin carboxyl carrier protein: accB (HU725_020060).
  3-Hydroxypropionyl-CoA => Propenoyl-CoA. 3-Hydroxypropionyl-CoA <=> Propenoyl-CoA + H2O (R03045, EC 4.2.1.17). Catalysed by 3-hydroxyacyl-CoA dehydrogenase / enoyl-CoA hydratase / 3-hydroxybutyryl-CoA epimerase / enoyl-CoA isomerase: fadB (HU725_007620).
  Crotonoyl-CoA <=> (S)-3-Hydroxybutanoyl-CoA. (S)-3-Hydroxybutanoyl-CoA <=> Crotonoyl-CoA + H2O (R03026, EC 4.2.1.17). Catalysed by 3-hydroxyacyl-CoA dehydrogenase / enoyl-CoA hydratase / 3-hydroxybutyryl-CoA epimerase / enoyl-CoA isomerase: fadB.
  (S)-3-Hydroxybutanoyl-CoA <=> Acetoacetyl-CoA. (S)-3-Hydroxybutanoyl-CoA + NAD+ <=> Acetoacetyl-CoA + NADH + H+ (R01975, EC 1.1.1.35). Catalysed by 3-hydroxyacyl-CoA dehydrogenase / enoyl-CoA hydratase / 3-hydroxybutyryl-CoA epimerase / enoyl-CoA isomerase: fadB.
  Acetoacetyl-CoA <=> Acetyl-CoA. 2 Acetyl-CoA <=> CoA + Acetoacetyl-CoA (R00238, EC 2.3.1.9). Catalysed by acetyl-CoA C-acetyltransferase: HU725_003765, HU725_009525, HU725_014835, HU725_019955.
  Pyruvate => Phosphoenolpyruvate. ATP + Pyruvate + H2O <=> AMP + Phosphoenolpyruvate + Orthophosphate (R00199, EC 2.7.9.2). Catalysed by pyruvate, water dikinase: ppsA (HU725_007380).
  Phosphoenolpyruvate => Oxaloacetate. Orthophosphate + Oxaloacetate <=> H2O + Phosphoenolpyruvate + CO2 (R00345, EC 4.1.1.31). Catalysed by phosphoenolpyruvate carboxylase: ppc (HU725_017745).
  Succinate <=> Succinyl-CoA. ATP + Succinate + CoA <=> ADP + Orthophosphate + Succinyl-CoA (R00405, EC 6.2.1.5). Catalysed by succinyl-CoA synthetase alpha subunit: sucD (HU725_015095); succinyl-CoA synthetase beta subunit: sucC (HU725_015100).
  Pyruvate => Oxaloacetate. ATP + Pyruvate + HCO3- <=> ADP + Orthophosphate + Oxaloacetate (R00344, EC 6.4.1.1). Catalysed by pyruvate carboxylase subunit B: oadA (HU725_022590).
  Glycine => L-Serine. 5,10-Methylenetetrahydrofolate + Glycine + H2O <=> Tetrahydrofolate + L-Serine (R00945, EC 2.1.2.1). Catalysed by glycine hydroxymethyltransferase: HU725_001575.
  Acetyl phosphate <=> Acetyl-CoA. Acetyl-CoA + Orthophosphate <=> CoA + Acetyl phosphate (R00230, EC 2.3.1.8). Catalysed by phosphate acetyltransferase: pta (HU725_019115).
  10-Formyltetrahydrofolate => 5,10-Methenyltetrahydrofolate. 5,10-Methenyltetrahydrofolate + H2O <=> 10-Formyltetrahydrofolate + H+ (R01655, EC 3.5.4.9). Catalysed by methylenetetrahydrofolate dehydrogenase (NADP+) / methenyltetrahydrofolate cyclohydrolase: folD (HU725_007880), folD (HU725_009360), folD (HU725_013650).
  5,10-Methenyltetrahydrofolate => 5,10-Methylenetetrahydrofolate. 5,10-Methylenetetrahydrofolate + NADP+ <=> 5,10-Methenyltetrahydrofolate + NADPH (R01220, EC 1.5.1.5). Catalysed by methylenetetrahydrofolate dehydrogenase (NADP+) / methenyltetrahydrofolate cyclohydrolase: folD.
  Propanoyl-CoA => Propenoyl-CoA. Electron-transferring flavoprotein + Propanoyl-CoA <=> Reduced electron-transferring flavoprotein + Propenoyl-CoA (R04432, EC 1.3.8.1). Catalysed by butyryl-CoA dehydrogenase: HU725_014830.
  3-Oxopropanoate => Acetyl-CoA. 3-Oxopropanoate + CoA + NAD+ <=> Acetyl-CoA + CO2 + NADH + H+ (R00705, EC 1.2.1.18, 1.2.1.27). Catalysed by malonate-semialdehyde dehydrogenase (acetylating) / methylmalonate-semialdehyde dehydrogenase: HU725_003595.
  3-Oxopropanoate => Acetyl-CoA. 3-Oxopropanoate + CoA + NADP+ <=> Acetyl-CoA + CO2 + NADPH + H+ (R00706, EC 1.2.1.18). Catalysed by malonate-semialdehyde dehydrogenase (acetylating) / methylmalonate-semialdehyde dehydrogenase: HU725_003595.
  6-Phospho-D-gluconate => 2-Dehydro-3-deoxy-6-phospho-D-gluconate. 6-Phospho-D-gluconate <=> 2-Dehydro-3-deoxy-6-phospho-D-gluconate + H2O (R02036, EC 4.2.1.12). Catalysed by phosphogluconate dehydratase: edd (HU725_018170).
  L-Glutamate => L-threo-3-Methylaspartate. L-threo-3-Methylaspartate <=> L-Glutamate (R00262, EC 5.4.99.1). Catalysed by methylaspartate mutase epsilon subunit: HU725_012530.
  Pyruvate => Acetyl-CoA. Pyruvate + CoA + NAD+ <=> Acetyl-CoA + CO2 + NADH + H+ (R00209, EC 1.2.1.104). Catalysed by pyruvate dehydrogenase E1 component: aceE (HU725_001690); dihydrolipoyl dehydrogenase: lpdA.
  Butanoyl-CoA => Crotonoyl-CoA. Butanoyl-CoA + FAD <=> FADH2 + Crotonoyl-CoA (R01175, EC 1.3.8.1). Catalysed by butyryl-CoA dehydrogenase: HU725_014830.
  2-Oxoglutarate => Succinyl-CoA. 2-Oxoglutarate + CoA + NAD+ <=> Succinyl-CoA + CO2 + NADH + H+ (R08549, EC 1.2.1.105). Catalysed by dihydrolipoyl dehydrogenase: lpdA; 2-oxoglutarate dehydrogenase E2 component (dihydrolipoamide succinyltransferase): odhB (HU725_015110).
  alpha-D-Glucose 6-phosphate <=> beta-D-Fructose 6-phosphate (R02740, EC 5.3.1.9). Catalysed by glucose-6-phosphate isomerase: pgi.
  L-Serine => Ammonia + Pyruvate. L-Serine <=> Pyruvate + Ammonia (R00220, EC 4.3.1.17, 4.3.1.19). Catalysed by L-serine dehydratase: HU725_001440; threonine dehydratase: ilvA (HU725_010425), ilvA (HU725_021740); L-serine/L-threonine ammonia-lyase: HU725_009895.
  Ammonia => Carbamoyl phosphate. ATP + Ammonia + HCO3- <=> ADP + Carbamoyl phosphate + H2O (R00150, EC 2.7.2.2). Catalysed by carbamate kinase: arcC (HU725_018225).
  Formate => CO2. Formate + NAD+ <=> H+ + CO2 + NADH (R00519, EC 1.17.1.9). Catalysed by formate dehydrogenase major subunit: fdnG (HU725_002460), fdhF (HU725_007825); formate dehydrogenase iron-sulfur subunit: HU725_007820.
  D-Gluconic acid => 6-Phospho-D-gluconate. ATP + D-Gluconic acid <=> ADP + 6-Phospho-D-gluconate (R01737, EC 2.7.1.12). Catalysed by gluconokinase: HU725_011680.
  Formaldehyde => Formate. S-Formylglutathione + H2O <=> Formate + Glutathione (R00527, EC 3.1.2.12). Catalysed by S-formylglutathione hydrolase: fghA (HU725_017480).
  Formaldehyde => Formate. Formaldehyde + NAD+ + H2O <=> Formate + NADH + H+ (R00604, EC 1.2.1.46). Catalysed by glutathione-independent formaldehyde dehydrogenase: fdhA (HU725_001605).

This pathway is Carbon metabolism - Pseudomonas promysalinigenes.
KEGG pathway pprg01200
Class: Pathway map

## Modules complete in this genome
  Serine biosynthesis, glycerate-3P => serine (M00020)
  Cysteine biosynthesis, serine => cysteine (M00021)
  Citrate cycle, first carbon oxidation, oxaloacetate => 2-oxoglutarate (M00010)
  Citrate cycle, second carbon oxidation, 2-oxoglutarate => oxaloacetate (M00011)
  Glycolysis, core module involving three-carbon compounds (M00002)
  Pentose phosphate pathway (Pentose phosphate cycle) (M00004)
  Pentose phosphate pathway, oxidative phase, glucose-6P => ribulose-5P (M00006)
  Pentose phosphate pathway, non-oxidative phase, fructose-6P => ribose-5P (M00007)
  Entner-Doudoroff pathway, glucose-6P => glyceraldehyde-3P + pyruvate (M00008)
  Glycine cleavage system (M00621)
  Methylcitrate cycle (M00982)
